Galactose metabolism in Alistipes sp. CAG:435
Subsystem of 1262695.0 (lanl/friendlyNets), a genome-scale metabolic model of Alistipes sp. CAG:435. It holds 7 reactions and 5 genes.
The model file names no subsystems; reactions are grouped by the subsystem or pathway that their identifiers have in BiGG, VMH, KEGG or MetaCyc, so a group may be only a fragment of its pathway.

1. ATP:D-tagatose-6-phosphate 1-phosphotransferase, EC 2.7.1.11, 2.7.1.144, 2.7.1.56
   D-Tagatose 6-phosphate + ATP → D-Tagatose 1,6-biphosphate + ADP + H+  (cytosol)
   Genes: CDD17339.1

2. UDPglucose 4-epimerase, EC 5.1.3.2
   UDP-glucose ⇌ UDP-galactose  (cytosol)
   Genes: CDD17016.1

3. a-galactosidase (stachyose), EC 3.2.1.22
   Stachyose + H2O → Galactose + Melitose  (cytosol)
   Genes: CDD19188.1

4. melibiose galactohydrolase, EC 3.2.1.22
   Melibiose + H2O ⇌ D-Glucose + Galactose  (cytosol)
   Genes: CDD19188.1

5. ATP:D-galactose 1-phosphotransferase, EC 2.7.1.6
   ATP + Galactose → D-Galactose 1-phosphate + ADP + H+  (cytosol)
   Genes: CDD18394.1 or CDD16159.1

6. Raffinose galactohydrolase, EC 3.2.1.22
   Melitose + H2O → Sucrose + Galactose  (cytosol)
   Genes: CDD19188.1

7. rxn03838, EC 3.2.1.22
   Manninotriose + H2O → Galactose + Melibiose  (cytosol)
   Genes: CDD19188.1

Genes: CDD17339.1, CDD17016.1, CDD19188.1, CDD18394.1, CDD16159.1